Inositol phosphate metabolism in Carnobacterium maltaromaticum
Subsystem of Carnobacterium_maltaromaticum_A40_bc84__testmultiplegenomes.RAST.fbamodel (TheMEMOLab/SalmonMicrobialGenomeAtlas_SMGA), a genome-scale metabolic model of Carnobacterium maltaromaticum. It holds 6 reactions and 9 genes.
The model file names no subsystems; reactions are grouped by the subsystem or pathway that their identifiers have in BiGG, VMH, KEGG or MetaCyc, so a group may be only a fragment of its pathway.

- H2O + Inositol 1-phosphate -> Phosphate + L-Inositol in the cytosol_0. 1D myo Inositol 1 phosphate phosphohydrolase (EC 3.1.3.25), encoded by Carnobacterium_maltaromaticum_A40_bc84__testmultiplegenomes.RAST.CDS.1577 or Carnobacterium_maltaromaticum_A40_bc84__testmultiplegenomes.RAST.CDS.1576.
- ATP + 5-Dehydro-2-deoxy-D-gluconate -> ADP + H+ + DKHP in the cytosol_0. ATP:5-dehydro-2-deoxy-D-gluconate 6-phosphotransferase (EC 2.7.1.92), encoded by Carnobacterium_maltaromaticum_A40_bc84__testmultiplegenomes.RAST.CDS.2589 or Carnobacterium_maltaromaticum_A40_bc84__testmultiplegenomes.RAST.CDS.2590.
- DKHP <-> Glycerone-phosphate + 3-Oxopropanoate in the cytosol_0. 2 Deoxy 5 keto D gluconic acid 6 phosphate Dihydroxyacetone phosphate lyase (EC 4.1.2.29), encoded by Carnobacterium_maltaromaticum_A40_bc84__testmultiplegenomes.RAST.CDS.2580.
- 5-Deoxy glucuronic acid <-> DKH in the cytosol_0. 5 Deoxy glucuranate isomerase (EC 5.3.1.-), encoded by Carnobacterium_maltaromaticum_A40_bc84__testmultiplegenomes.RAST.CDS.2591 or Carnobacterium_maltaromaticum_A40_bc84__testmultiplegenomes.RAST.CDS.2592.
- H2O + Inositol 4-phosphate -> Phosphate + L-Inositol in the cytosol_0. 1D myo Inositol 4 phosphate phosphohydrolase (EC 3.1.3.25), encoded by Carnobacterium_maltaromaticum_A40_bc84__testmultiplegenomes.RAST.CDS.1576 or Carnobacterium_maltaromaticum_A40_bc84__testmultiplegenomes.RAST.CDS.1577.
- 2-Inosose -> H2O + DKDI in the cytosol_0. 2,4,6/3,5-Pentahydroxycyclohexanone hydro-lyase (EC 4.2.1.44), encoded by Carnobacterium_maltaromaticum_A40_bc84__testmultiplegenomes.RAST.CDS.842 or Carnobacterium_maltaromaticum_A40_bc84__testmultiplegenomes.RAST.CDS.2583.